AGORA2 Klebsiella pneumoniae 1162281: Selenoamino acid metabolism
Organism: Klebsiella pneumoniae 1162281
5 reactions and 10 genes.
Reactions are grouped by the subsystem they have in other AGORA2 strains.

reaction | equation | compartment | EC | gene rule | PMID
HMR_7137: Cystathionine Gamma-Lyase | H2O + selenomethionine ⇌ 2-Oxobutanoate + Methaneselenol + Ammonium | cytoplasm | 4.4.1.1 | 1037908.3.1424.peg | -
SEAHCYSHYD: Se-Adenosylselenohomocysteine Hydrolase | H2O + Se-Adenosylselenohomocysteine → Adenosine + Selenohomocysteine | cytoplasm | 3.3.1.1 | WP_002890202.1 or kp1162281_RS09650 or kp1162281_RS12500 or WP_019705366.1 | -
SELCYSTS: Selanocystathionine Beta-Synthase | Selenohomocysteine + L-serine → H2O + Selenocystathionine | cytoplasm | 4.2.1.22 | WP_004889761.1 or kp1162281_RS07345 | -
SELNPS: Selenophosphate Synthase | ATP + H2O + Selenide → AMP + phosphate + Selenophosphate | cytoplasm | 2.7.9.3 | kp1162281_RS15970 or WP_002920552.1 | -
SELCYSS: selenocysteine synthase | Selenophosphate + L-Seryl-tRNA(Sec) → H+ + phosphate + L-Selenocysteinyl-tRNA(Sec) | cytoplasm | 2.9.1.1 | WP_019705722.1 | -